P.put_malonate (SBGlab/introduccion_a_FLYCOP): Alternate Carbon
Organism: Pseudomonas putida KT2440
6 reactions and 4 genes.
The model file names no subsystems; reactions are grouped by the subsystem or pathway that their identifiers have in BiGG, VMH, KEGG or MetaCyc, so a group may be only a fragment of its pathway.

reaction | equation | compartment | EC | gene rule | PMID
ACONIs: Aconitate isomerase (spontaneous) | Trans-Aconitate ⇌ Cis-Aconitate | cytosol | 5.3.3.7 | - | -
ACONMT: Trans-aconitate methyltransferase | Trans-Aconitate + S-Adenosyl-L-methionine → E-3-carboxy-2-pentenedioate 6-methyl ester + S-Adenosyl-L-homocysteine | cytosol | 2.1.1.144 | PP_2545 | -
MANE: Manose epimerase | D-Mannose ⇌ D-Glucose | cytosol | - | PP_1014 | -
13PPDH2_1: 1,3-propanediol dehydrogenase | H+ + L-Lactaldehyde + NADPH ⇌ NADP+ + 1,3-Propanediol | cytosol | - | PP_2492 | -
ALDD3y_copy2: Aldehyde dehydrogenase (propanal, NADP) | H2O + NADP+ + Propanal → 2 H+ + NADPH + Propionate (n-C3:0) | cytosol | - | PP_2492 | -
REPHACCOAT: Ring 1 2 epoxyphenylacetyl CoA thioesterase | H2O + Ring 1,2-epoxyphenylacetyl-CoA → CoA + Ring 1 2 epoxyphenylacetate | cytosol | - | PP_3285 | -

Genes: PP_2545, PP_1014, PP_2492, PP_3285